Sphingolipid metabolism in Streptococcus sp. FDAARGOS_522
Subsystem of 2420310.3 (emmamglass/PATHGENN), a genome-scale metabolic model of Streptococcus sp. FDAARGOS_522. It holds 3 reactions and 3 genes.
The model file names no subsystems; reactions are grouped by the subsystem or pathway that their identifiers have in BiGG, VMH, KEGG or MetaCyc, so a group may be only a fragment of its pathway.
Gene identifiers with a prefix, such as vir:X953_15095, appear to be sequence matches in KEGG and can belong to other species.

1. Sulfatide sulfohydrolase, EC 3.1.6.1, 3.1.6.8
   Sulfatide + H2O ⇌ Sulfate + Cerebroside + H+  (cytosol)
   Genes: vir:X953_15095

2. Acylneuraminyl hydrolase, EC 3.2.1.18
   Cerebroside + 5-acetamido-3,5-dideoxy-D-glycero-beta-D-galacto-non-2-ulopyranosonate ⇌ GM4 + H2O  (cytosol)
   Genes: sagm:BSA_19490

3. Sphinganine Nadp 3 Oxidoreductase, EC 1.1.1.102
   Sphinganine + NADP ⇌ 3-Dehydrosphinganine + NADPH + H+  (cytosol)
   Genes: lfs:HFV01_11640

Genes: vir:X953_15095, lfs:HFV01_11640, sagm:BSA_19490